Biosynthesis of cofactors - Micavibrio aeruginosavorus ARL-13
KEGG pathway mai01240
Organism: Micavibrio aeruginosavorus ARL-13 (Prokaryotes > Bacteria > Bdellovibrionota > Micavibrio)
Projected from a reference pathway through KEGG orthologs, so not all of it need apply to this organism.
Class: Pathway map

[Pyrimidine ribonucleotide biosynthesis, UMP => UDP/UTP,CDP/CTP (module M00052, complete in this genome)]
(1) UMP <=> UDP. ATP + UMP <=> ADP + UDP (R00158, EC 2.7.4.22). Catalysed by uridylate kinase: pyrH (MICA_1337).
(2) UDP <=> UTP. ATP + UDP <=> ADP + UTP (R00156, EC 2.7.4.6). Catalysed by nucleoside-diphosphate kinase: MICA_1973.
(3) UTP => CTP. ATP + UTP + Ammonia <=> ADP + Orthophosphate + CTP (R00571, EC 6.3.4.2). Catalysed by CTP synthase: pyrG (MICA_1313). Alternatively: ATP + UTP + L-Glutamine + H2O <=> ADP + Orthophosphate + CTP + L-Glutamate (R00573, EC 6.3.4.2). Catalysed by CTP synthase: pyrG.
(4) CTP <=> CDP. ATP + CDP <=> ADP + CTP (R00570, EC 2.7.4.6). Catalysed by nucleoside-diphosphate kinase: MICA_1973.

[Adenine ribonucleotide biosynthesis, IMP => ADP,ATP (module M00049, complete in this genome)]
(1) IMP => N6-(1,2-Dicarboxyethyl)-AMP. GTP + IMP + L-Aspartate <=> GDP + Orthophosphate + N6-(1,2-Dicarboxyethyl)-AMP (R01135, EC 6.3.4.4). Catalysed by adenylosuccinate synthase: purA (MICA_524).
(2) N6-(1,2-Dicarboxyethyl)-AMP => AMP. N6-(1,2-Dicarboxyethyl)-AMP <=> Fumarate + AMP (R01083, EC 4.3.2.2). Catalysed by adenylosuccinate lyase: purB (MICA_1784).
(3) AMP => ADP. ATP + AMP <=> 2 ADP (R00127, EC 2.7.4.3). Catalysed by adenylate kinase: MICA_2113.
(4) ADP => ATP. ATP + NDP <=> ADP + Nucleoside triphosphate (R00331, EC 2.7.4.6). Catalysed by nucleoside-diphosphate kinase: MICA_1973.

[Pimeloyl-ACP biosynthesis, BioC-BioH pathway, malonyl-ACP => pimeloyl-ACP (module M00572, partly present)]
(1) Malonyl-[acyl-carrier protein] => Malonyl-[acp] methyl ester. Reaction R09543. No gene is listed for this step.
(2) Malonyl-[acp] methyl ester => 3-Ketoglutaryl-[acp] methyl ester. Malonyl-[acp] methyl ester + Malonyl-[acyl-carrier protein] <=> 3-Ketoglutaryl-[acp] methyl ester + CO2 + Acyl-carrier protein (R10115, EC 2.3.1.179, 2.3.1.41). Catalysed by 3-oxoacyl-[acyl-carrier-protein] synthase I: MICA_1097; 3-oxoacyl-[acyl-carrier-protein] synthase II: fabF (MICA_2317).
(3) 3-Ketoglutaryl-[acp] methyl ester => 3-Hydroxyglutaryl-[acp] methyl ester. 3-Ketoglutaryl-[acp] methyl ester + NADPH + H+ <=> 3-Hydroxyglutaryl-[acp] methyl ester + NADP+ (R10116, EC 1.1.1.100). Catalysed by 3-oxoacyl-[acyl-carrier protein] reductase: fabG (MICA_2313), MICA_301.
(4) 3-Hydroxyglutaryl-[acp] methyl ester => Enoylglutaryl-[acp] methyl ester. 3-Hydroxyglutaryl-[acp] methyl ester <=> Enoylglutaryl-[acp] methyl ester + H2O (R10117, EC 4.2.1.59). Catalysed by 3-hydroxyacyl-[acyl-carrier-protein] dehydratase: fabZ (MICA_1328).
(5) Enoylglutaryl-[acp] methyl ester => Glutaryl-[acp] methyl ester. Enoylglutaryl-[acp] methyl ester + NADPH + H+ <=> Glutaryl-[acp] methyl ester + NADP+ (R10118, EC 1.3.1.10). Catalysed by enoyl-[acyl-carrier protein] reductase I: MICA_1098, fabI (MICA_798).
(6) Glutaryl-[acp] methyl ester => 3-Ketopimeloyl-[acp] methyl ester. Glutaryl-[acp] methyl ester + Malonyl-[acyl-carrier protein] <=> 3-Ketopimeloyl-[acp] methyl ester + CO2 + Acyl-carrier protein (R10119, EC 2.3.1.179, 2.3.1.41). Catalysed by 3-oxoacyl-[acyl-carrier-protein] synthase I: MICA_1097; 3-oxoacyl-[acyl-carrier-protein] synthase II: fabF.
(7) 3-Ketopimeloyl-[acp] methyl ester => 3-Hydroxypimeloyl-[acp] methyl ester. 3-Ketopimeloyl-[acp] methyl ester + NADPH + H+ <=> 3-Hydroxypimeloyl-[acp] methyl ester + NADP+ (R10120, EC 1.1.1.100). Catalysed by 3-oxoacyl-[acyl-carrier protein] reductase: fabG, MICA_301.
(8) 3-Hydroxypimeloyl-[acp] methyl ester => Enoylpimeloyl-[acp] methyl ester. 3-Hydroxypimeloyl-[acp] methyl ester <=> Enoylpimeloyl-[acp] methyl ester + H2O (R10121, EC 4.2.1.59). Catalysed by 3-hydroxyacyl-[acyl-carrier-protein] dehydratase: fabZ.
(9) Enoylpimeloyl-[acp] methyl ester => Pimeloyl-[acyl-carrier protein] methyl ester. Enoylpimeloyl-[acp] methyl ester + NADPH + H+ <=> Pimeloyl-[acyl-carrier protein] methyl ester + NADP+ (R10122, EC 1.3.1.10). Catalysed by enoyl-[acyl-carrier protein] reductase I: MICA_1098, fabI.
(10) Pimeloyl-[acyl-carrier protein] methyl ester => Pimeloyl-[acyl-carrier protein]. Reaction R09725. No gene is listed for this step.

[Heme biosynthesis, plants and bacteria, glutamate => heme (module M00121, partly present)]
(1) L-Glutamate => L-Glutamyl-tRNA(Glu). tRNA(Glu) + L-Glutamate + ATP <=> L-Glutamyl-tRNA(Glu) + Diphosphate + AMP (R05578, EC 6.1.1.17). Catalysed by glutamyl-tRNA synthetase: MICA_1322, MICA_1572.
(2) L-Glutamyl-tRNA(Glu) => (S)-4-Amino-5-oxopentanoate. Reaction R04109. No gene is listed for this step.
(3) (S)-4-Amino-5-oxopentanoate => 5-Aminolevulinate. Reaction R02272. No gene is listed for this step.
(4) 5-Aminolevulinate => Porphobilinogen. Reaction R00036. No gene is listed for this step.
(5) Porphobilinogen => Hydroxymethylbilane. 4 Porphobilinogen + H2O <=> Hydroxymethylbilane + 4 Ammonia (R00084, EC 2.5.1.61). Catalysed by hydroxymethylbilane synthase: hemC (MICA_436).
(6) Hydroxymethylbilane => Uroporphyrinogen III. Hydroxymethylbilane <=> Uroporphyrinogen III + H2O (R03165, EC 4.2.1.75). Catalysed by uroporphyrinogen-III synthase: MICA_437.
(7) Uroporphyrinogen III => Coproporphyrinogen III. Uroporphyrinogen III <=> Coproporphyrinogen III + 4 CO2 (R03197, EC 4.1.1.37). Catalysed by uroporphyrinogen decarboxylase: hemE (MICA_1).
(8) Coproporphyrinogen III => Protoporphyrinogen IX. Coproporphyrinogen III + Oxygen <=> Protoporphyrinogen IX + 2 CO2 + 2 H2O (R03220, EC 1.3.3.3). Catalysed by coproporphyrinogen III oxidase: MICA_1677.
(9) Protoporphyrinogen IX => Protoporphyrin. Protoporphyrinogen IX + 3 Acceptor <=> Protoporphyrin + 3 Reduced acceptor (R12605, EC 1.3.99.-). Catalysed by protoporphyrinogen IX oxidase: MICA_3.
(10) Protoporphyrin => Heme. Protoporphyrin + Fe2+ <=> Heme + 2 H+ (R00310, EC 4.98.1.1). Catalysed by protoporphyrin/coproporphyrin ferrochelatase: hemH (MICA_2).

[De novo pyrimidine biosynthesis, glutamine (+ PRPP) => UMP (module M00051, partly present)]
(1) L-Glutamine => Carbamoyl phosphate. 2 ATP + L-Glutamine + HCO3- + H2O <=> 2 ADP + Orthophosphate + L-Glutamate + Carbamoyl phosphate (R00575, EC 6.3.5.5). Catalysed by carbamoyl-phosphate synthase large subunit: carB (MICA_1589); carbamoyl-phosphate synthase small subunit: carA (MICA_1587).
(2) Carbamoyl phosphate => N-Carbamoyl-L-aspartate. Carbamoyl phosphate + L-Aspartate <=> Orthophosphate + N-Carbamoyl-L-aspartate (R01397, EC 2.1.3.2). Catalysed by aspartate carbamoyltransferase catalytic subunit: pyrB (MICA_1941).
(3) N-Carbamoyl-L-aspartate => (S)-Dihydroorotate. (S)-Dihydroorotate + H2O <=> N-Carbamoyl-L-aspartate (R01993, EC 3.5.2.3). Catalysed by dihydroorotase: pyrC (MICA_153).
(4) (S)-Dihydroorotate => Orotate. (S)-Dihydroorotate + Quinone <=> Orotate + Hydroquinone (R01868, EC 1.3.5.2). Catalysed by dihydroorotate dehydrogenase: pyrD (MICA_741).
(5) Orotate + 5-Phospho-alpha-D-ribose 1-diphosphate => Orotidine 5'-phosphate. Orotidine 5'-phosphate + Diphosphate <=> Orotate + 5-Phospho-alpha-D-ribose 1-diphosphate (R01870, EC 2.4.2.10). Catalysed by orotate phosphoribosyltransferase: pyrE (MICA_1853).
(6) Orotidine 5'-phosphate => UMP. Orotidine 5'-phosphate <=> UMP + CO2 (R00965, EC 4.1.1.23). Catalysed by orotidine-5'-phosphate decarboxylase: pyrF (MICA_142).

[Ubiquinone biosynthesis, prokaryotes, chorismate (+ polyprenyl-PP) => ubiquinol (module M00117, partly present)]
(1) Chorismate <=> 4-Hydroxybenzoate. Reaction R01302. No gene is listed for this step.
(2) 4-Hydroxybenzoate + all-trans-Polyprenyl diphosphate => 4-Hydroxy-3-polyprenylbenzoate. all-trans-Polyprenyl diphosphate + 4-Hydroxybenzoate <=> 4-Hydroxy-3-polyprenylbenzoate + Diphosphate (R05000, EC 2.5.1.39). Catalysed by 4-hydroxybenzoate polyprenyltransferase: ubiA (MICA_262).
(3) 4-Hydroxy-3-polyprenylbenzoate => 2-Polyprenylphenol. Reaction R04985. No gene is listed for this step.
(4) 2-Polyprenylphenol => 2-Polyprenyl-6-hydroxyphenol. Reaction R08768. No gene is listed for this step.
(5) 2-Polyprenyl-6-hydroxyphenol => 2-Polyprenyl-6-methoxyphenol. 2-Polyprenyl-6-hydroxyphenol + S-Adenosyl-L-methionine <=> 2-Polyprenyl-6-methoxyphenol + S-Adenosyl-L-homocysteine (R08769, EC 2.1.1.222). Catalysed by 2-polyprenyl-6-hydroxyphenyl methylase / 3-demethylubiquinone-9 3-methyltransferase: ubiG (MICA_1436).
(6) 2-Polyprenyl-6-methoxyphenol => 2-Methoxy-6-all-trans-polyprenyl-1,4-benzoquinol. 2-Polyprenyl-6-methoxyphenol + Oxygen <=> 2-Methoxy-6-all-trans-polyprenyl-1,4-benzoquinol + H2O (R12658, EC 1.14.13.-). Catalysed by 2-octaprenyl-6-methoxyphenol hydroxylase: MICA_1657, MICA_2417.
(7) 2-Methoxy-6-all-trans-polyprenyl-1,4-benzoquinol => 5-Methoxy-2-methyl-3-(all-trans-polyprenyl)benzene-1,4-diol. S-Adenosyl-L-methionine + 2-Methoxy-6-all-trans-polyprenyl-1,4-benzoquinol <=> S-Adenosyl-L-homocysteine + 5-Methoxy-2-methyl-3-(all-trans-polyprenyl)benzene-1,4-diol (R09737, EC 2.1.1.201). Catalysed by demethylmenaquinone methyltransferase / 2-methoxy-6-polyprenyl-1,4-benzoquinol methylase: MICA_916.
(8) 5-Methoxy-2-methyl-3-(all-trans-polyprenyl)benzene-1,4-diol => 3-Demethylubiquinol. Reaction R12067. No gene is listed for this step.
(9) 3-Demethylubiquinol => Ubiquinol. S-Adenosyl-L-methionine + 3-Demethylubiquinol <=> S-Adenosyl-L-homocysteine + Ubiquinol (R12657, EC 2.1.1.64). Catalysed by 2-polyprenyl-6-hydroxyphenyl methylase / 3-demethylubiquinone-9 3-methyltransferase: ubiG.

[C1-unit interconversion, prokaryotes (module M00140, partly present)]
(1) Tetrahydrofolate => 5,10-Methylenetetrahydrofolate. 5,10-Methylenetetrahydrofolate + Glycine + H2O <=> Tetrahydrofolate + L-Serine (R00945, EC 2.1.2.1). Catalysed by glycine hydroxymethyltransferase: MICA_987.
(2) 5,10-Methylenetetrahydrofolate <=> 5,10-Methenyltetrahydrofolate. 5,10-Methylenetetrahydrofolate + NADP+ <=> 5,10-Methenyltetrahydrofolate + NADPH (R01220, EC 1.5.1.5). Catalysed by methylenetetrahydrofolate dehydrogenase (NADP+) / methenyltetrahydrofolate cyclohydrolase: MICA_1821.
(3) 5,10-Methenyltetrahydrofolate <=> 10-Formyltetrahydrofolate. 5,10-Methenyltetrahydrofolate + H2O <=> 10-Formyltetrahydrofolate + H+ (R01655, EC 3.5.4.9). Catalysed by methylenetetrahydrofolate dehydrogenase (NADP+) / methenyltetrahydrofolate cyclohydrolase: MICA_1821.
(4) 10-Formyltetrahydrofolate => Tetrahydrofolate. Reaction R00943. No gene is listed for this step.

[Lipoic acid biosynthesis, plants and bacteria, octanoyl-ACP => dihydrolipoyl-E2/H (module M00881, partly present)]
(1) Octanoyl-[acp] => [Lipoyl-carrier protein E2]-N6-octanoyl-L-lysine. Reaction R12427. No gene is listed for this step.
(2) [Lipoyl-carrier protein E2]-N6-octanoyl-L-lysine => Enzyme N6-(dihydrolipoyl)lysine. [Lipoyl-carrier protein E2]-N6-octanoyl-L-lysine + [Fe-S] cluster scaffold protein carrying a [4Fe-4S]2+ cluster + 2 S-Adenosyl-L-methionine + 2 Reduced [2Fe-2S] ferredoxin + 8 H+ <=> Enzyme N6-(dihydrolipoyl)lysine + [Fe-S] cluster scaffold protein + 2 Hydrogen sulfide + 4 Fe2+ + 2 L-Methionine + 2 5'-Deoxyadenosine + 2 Oxidized [2Fe-2S] ferredoxin (R12423, EC 2.8.1.8). Catalysed by lipoyl synthase: lipA (MICA_1289).
(3) From the substrate of step 1: Octanoyl-[acp] => [Glycine cleavage system H]-N6-octanoyl-L-lysine. Reaction R12428. No gene is listed for this step.
(4) [Glycine cleavage system H]-N6-octanoyl-L-lysine => Dihydrolipoylprotein. [Glycine cleavage system H]-N6-octanoyl-L-lysine + [Fe-S] cluster scaffold protein carrying a [4Fe-4S]2+ cluster + 2 S-Adenosyl-L-methionine + 2 Reduced [2Fe-2S] ferredoxin + 8 H+ <=> Dihydrolipoylprotein + [Fe-S] cluster scaffold protein + 2 Hydrogen sulfide + 4 Fe2+ + 2 L-Methionine + 2 5'-Deoxyadenosine + 2 Oxidized [2Fe-2S] ferredoxin (R12424, EC 2.8.1.8). Catalysed by lipoyl synthase: lipA.

[Further reactions]
- 1,4-Dihydroxy-2-naphthoyl-CoA => 1,4-Dihydroxy-2-naphthoate. 1,4-Dihydroxy-2-naphthoyl-CoA + H2O <=> 1,4-Dihydroxy-2-naphthoate + CoA (R07262, EC 3.1.2.28). Catalysed by 1,4-dihydroxy-2-naphthoyl-CoA hydrolase: MICA_895.
- Hydrogenobyrinate a,c diamide => Cob(II)yrinate a,c diamide. Hydrogenobyrinate a,c diamide + Cobalt ion + ATP + H2O <=> Cob(II)yrinate a,c diamide + Orthophosphate + ADP + H+ (R05227, EC 6.6.1.2). Catalysed by cobaltochelatase CobS: cobS (MICA_1471); cobaltochelatase CobT: cobT (MICA_1472).
- Riboflavin => FMN. ATP + Riboflavin <=> ADP + FMN (R00549, EC 2.7.1.26). Catalysed by riboflavin kinase / FMN adenylyltransferase: ribF (MICA_2085).
- FMN => FAD. ATP + FMN <=> Diphosphate + FAD (R00161, EC 2.7.7.2). Catalysed by riboflavin kinase / FMN adenylyltransferase: ribF.
- Demethylmenaquinol => Menaquinol. Demethylmenaquinol + S-Adenosyl-L-methionine <=> Menaquinol + S-Adenosyl-L-homocysteine (R09736, EC 2.1.1.163). Catalysed by demethylmenaquinone methyltransferase / 2-methoxy-6-polyprenyl-1,4-benzoquinol methylase: MICA_916.
- Adenosyl cobyrinate hexaamide => Adenosyl cobinamide. ATP + Adenosyl cobyrinate hexaamide + (R)-1-Aminopropan-2-ol <=> ADP + Orthophosphate + Adenosyl cobinamide (R07302, EC 6.3.1.10). Catalysed by adenosylcobinamide-phosphate synthase: MICA_1061.
- Adenosyl cobyrinate hexaamide => Adenosyl cobinamide phosphate. Adenosyl cobyrinate hexaamide + D-1-Aminopropan-2-ol O-phosphate + ATP <=> Adenosyl cobinamide phosphate + ADP + Orthophosphate (R06529, EC 6.3.1.10). Catalysed by adenosylcobinamide-phosphate synthase: MICA_1061.
- Coproporphyrin III => Fe-coproporphyrin III. Fe-coproporphyrin III + 2 H+ <=> Coproporphyrin III + Fe2+ (R11329, EC 4.99.1.9). Catalysed by protoporphyrin/coproporphyrin ferrochelatase: hemH.
- L-Tryptophan => L-Formylkynurenine. L-Tryptophan + Oxygen <=> L-Formylkynurenine (R00678, EC 1.13.11.11, 1.13.11.52). Catalysed by tryptophan 2,3-dioxygenase: v (MICA_1499); indoleamine 2,3-dioxygenase: MICA_2463.
- Nicotinate D-ribonucleotide => Deamino-NAD+. ATP + Nicotinate D-ribonucleotide <=> Diphosphate + Deamino-NAD+ (R03005, EC 2.7.7.18). Catalysed by nicotinate-nucleotide adenylyltransferase: MICA_1193.
- Deamino-NAD+ => NAD+. ATP + Deamino-NAD+ + Ammonia <=> AMP + Diphosphate + NAD+ (R00189, EC 6.3.1.5). Catalysed by NAD+ synthase: nadE (MICA_1571).
- Glycine => 5-Aminolevulinate. Succinyl-CoA + Glycine <=> 5-Aminolevulinate + CoA + CO2 (R00830, EC 2.3.1.37). Catalysed by 5-aminolevulinate synthase: hemA (MICA_786).
- Dihydropteroate => Dihydrofolate. ATP + Dihydropteroate + L-Glutamate <=> ADP + Orthophosphate + Dihydrofolate (R02237, EC 6.3.2.12, 6.3.2.17). Catalysed by dihydrofolate synthase / folylpolyglutamate synthase: folC (MICA_138).
- Dihydrofolate <=> Tetrahydrofolate. Tetrahydrofolate + NAD+ <=> Dihydrofolate + NADH + H+ (R00936, EC 1.5.1.3). Catalysed by dihydrofolate reductase: dhfrIII (MICA_405).
- Dihydrofolate <=> Tetrahydrofolate. Tetrahydrofolate + NADP+ <=> Dihydrofolate + NADPH + H+ (R00939, EC 1.5.1.3). Catalysed by dihydrofolate reductase: dhfrIII.
- D-Glucose 1-phosphate => UDP-glucose. UTP + D-Glucose 1-phosphate <=> Diphosphate + UDP-glucose (R00289, EC 2.7.7.9). Catalysed by UTP--glucose-1-phosphate uridylyltransferase: MICA_715.
- 2-Oxo-3-hydroxy-4-phosphobutanoate <=> O-Phospho-4-hydroxy-L-threonine. O-Phospho-4-hydroxy-L-threonine + 2-Oxoglutarate <=> 2-Oxo-3-hydroxy-4-phosphobutanoate + L-Glutamate (R05085, EC 2.6.1.52). Catalysed by phosphoserine aminotransferase: MICA_99.
- Pyridoxine phosphate => Pyridoxal phosphate. Pyridoxine phosphate + Oxygen <=> Hydrogen peroxide + Pyridoxal phosphate (R00278, EC 1.4.3.5). Catalysed by pyridoxamine 5'-phosphate oxidase: pdxH (MICA_795).
- Pantetheine 4'-phosphate => Dephospho-CoA. ATP + Pantetheine 4'-phosphate <=> Diphosphate + Dephospho-CoA (R03035, EC 2.7.7.3). Catalysed by pantetheine-phosphate adenylyltransferase: coaD (MICA_1626).
- L-Valine <=> 3-Methyl-2-oxobutanoic acid. L-Valine + 2-Oxoglutarate <=> 3-Methyl-2-oxobutanoic acid + L-Glutamate (R01214, EC 2.6.1.42). Catalysed by branched-chain amino acid aminotransferase: ilvE (MICA_943).
- Dephospho-CoA => CoA. ATP + Dephospho-CoA <=> ADP + CoA (R00130, EC 2.7.1.24). Catalysed by dephospho-CoA kinase: coaE (MICA_2473).
- 3-Aminopropanal => beta-Alanine. 3-Aminopropanal + NAD+ + H2O <=> beta-Alanine + NADH + H+ (R00904, EC 1.2.1.3). Catalysed by aldehyde dehydrogenase (NAD+): MICA_1476.
- Heme => Heme O. Heme + H2O + trans,trans-Farnesyl diphosphate <=> Heme O + Diphosphate (R07411, EC 2.5.1.141). Catalysed by heme o synthase: cyoE (MICA_247).
- Heme O => Heme A. Heme O + H2O + 2 Acceptor <=> Heme A + 2 Reduced acceptor (R07412, EC 1.17.99.9). Catalysed by heme a synthase: ctaA (MICA_360).
- NAD+ => NADP+. ATP + NAD+ <=> ADP + NADP+ (R00104, EC 2.7.1.23). Catalysed by NAD+ kinase: MICA_1854.
- Dihydrofolate <=> Folate. Dihydrofolate + NAD+ <=> Folate + NADH + H+ (R02235, EC 1.5.1.3). Catalysed by dihydrofolate reductase: dhfrIII.
- Folate => Tetrahydrofolate. Tetrahydrofolate + 2 NAD+ <=> Folate + 2 NADH + 2 H+ (R00937, EC 1.5.1.3). Catalysed by dihydrofolate reductase: dhfrIII.
- Tetrahydrofolate <=> THF-L-glutamate. ATP + Tetrahydrofolate + L-Glutamate <=> ADP + Orthophosphate + THF-L-glutamate (R00942, EC 6.3.2.17). Catalysed by dihydrofolate synthase / folylpolyglutamate synthase: folC.
- Folate => Tetrahydrofolate. Tetrahydrofolate + 2 NADP+ <=> Folate + 2 NADPH + 2 H+ (R00940, EC 1.5.1.3). Catalysed by dihydrofolate reductase: dhfrIII.
- Dihydrofolate <=> Folate. Dihydrofolate + NADP+ <=> Folate + NADPH + H+ (R02236, EC 1.5.1.3). Catalysed by dihydrofolate reductase: dhfrIII.
- Enzyme N6-(dihydrolipoyl)lysine <=> Enzyme N6-(lipoyl)lysine. Enzyme N6-(dihydrolipoyl)lysine + NAD+ <=> Enzyme N6-(lipoyl)lysine + NADH + H+ (R07618, EC 1.8.1.4). Catalysed by dihydrolipoyl dehydrogenase: MICA_1293, MICA_663.
- L-Methionine => S-Adenosyl-L-methionine. Orthophosphate + Diphosphate + S-Adenosyl-L-methionine <=> ATP + L-Methionine + H2O (R00177, EC 2.5.1.6). Catalysed by S-adenosylmethionine synthetase: metK (MICA_1118).
- Nicotinate => Nicotinate D-ribonucleotide. Nicotinate D-ribonucleotide + Diphosphate + ADP + Orthophosphate <=> Nicotinate + 5-Phospho-alpha-D-ribose 1-diphosphate + ATP + H2O + H+ (R01724, EC 6.3.4.21). Catalysed by nicotinate phosphoribosyltransferase: MICA_1570.
- 3-(4-Hydroxyphenyl)pyruvate => Homogentisate. 3-(4-Hydroxyphenyl)pyruvate + Oxygen <=> Homogentisate + CO2 (R02521, EC 1.13.11.27). Catalysed by 4-hydroxyphenylpyruvate dioxygenase: hppD (MICA_268).
- L-Cysteine => [Enzyme]-S-sulfanylcysteine. [Enzyme]-cysteine + L-Cysteine <=> [Enzyme]-S-sulfanylcysteine + L-Alanine (R07460, EC 2.8.1.7). Catalysed by cysteine desulfurase: MICA_1233, MICA_2069.
- 7,8-Dihydrobiopterin => Tetrahydrobiopterin. Tetrahydrobiopterin + NADP+ <=> 7,8-Dihydrobiopterin + NADPH + H+ (R11765, EC 1.5.1.3). Catalysed by dihydrofolate reductase: dhfrIII.
- THF-polyglutamate <=> THF-polyglutamate. ATP + THF-polyglutamate(n) + L-Glutamate <=> ADP + Orthophosphate + THF-polyglutamate(n+1) (R04241, EC 6.3.2.17). Catalysed by dihydrofolate synthase / folylpolyglutamate synthase: folC.

[Modules complete in this genome]
- Adenine ribonucleotide biosynthesis, IMP => ADP,ATP (M00049)
- Pyrimidine ribonucleotide biosynthesis, UMP => UDP/UTP,CDP/CTP (M00052)
